Model Exported from COBRA Toolbox (LucianaMartins26/DielModels): Alkaloid biosynthesis II
Organism: Arabidopsis thaliana
6 reactions and 21 genes.

1. phenylalanine ammonia-lyase 1 (PAL1) (R00697_c), EC 4.3.1.24, 4.3.1.25
   L-Phenylalanine <-> NH3_c + trans-Cinnamate  (unknownCompartment3)
   Genes: PAL1 [AT2G37040] or PAL4 [AT3G10340] or PAL2 [AT3G53260] or PAL3 [AT5G04230]

2. tropinone reductase, putative / tropine dehydrogenase, putative (R02832_c), EC 1.1.1.206
   H+_c + NADPH + Tropinone -> NADP+ + Tropine  (unknownCompartment3)
   Genes: AT1G07450 or AT2G29150 or AT2G29260 or AT2G29290 or AT2G29300 or AT2G29310 or AT2G29320 or TRI [AT2G29330] or AT2G29340 or AT2G29360 or AT2G29370 or AT2G30670 or AT5G06060

3. branched chain alpha-keto acid dehydrogenase E2 subunit (din3) (R06735_c), EC 2.3.1.-
   Tropine -> Acetyltropine  (unknownCompartment3)
   Genes: CTF7 [AT4G31400]

4. copper amine oxidase, putative (R04027_c), EC 1.4.3.21
   N-Methylputrescine + Oxygen_c -> 1-Methylpyrrolinium + H2O2 + NH3_c  (unknownCompartment3)
   Genes: AT2G42490 or AT3G43670 or AO1 [AT4G14940]

5. branched chain alpha-keto acid dehydrogenase E2 subunit (din3) (R06736_c), EC 2.3.1.-
   Pseudotropine -> Acetylpseudotropine  (unknownCompartment3)
   Genes: CTF7 [AT4G31400]

6. copper amine oxidase, putative (R06740_c), EC 1.4.3.21
   Cadaverine + H2O_c + Oxygen_c -> 5-Aminopentanal + H2O2 + NH3_c  (unknownCompartment3)
   Genes: AT2G42490 or AT3G43670 or AO1 [AT4G14940]

Genes: PAL1, PAL4, PAL2, PAL3, AT1G07450, AT2G29150, AT2G29260, AT2G29290, AT2G29300, AT2G29310, AT2G29320, TRI, AT2G29340, AT2G29360, AT2G29370, AT2G30670, AT5G06060, AT2G42490, AT3G43670, AO1, CTF7